One subsystem of AGORA2 Enterococcus faecalis D6, a genome-scale metabolic model of Enterococcus faecalis D6, version 2.01: 27 reactions and 30 genes.

1. 4-amino-4-deoxychorismate synthase, EC 2.6.1.85
   chorismate + L-glutamine → 4-amino-4-deoxychorismate + L-glutamate  (cytosol)

2. 4-aminobenzoate synthase, EC 4.1.3.38
   4-amino-4-deoxychorismate → 4-Aminobenzoate + proton + Pyruvate  (cytosol)
   Genes: WP_002389176.1

3. dihydropteroate synthase, EC 2.5.1.15
   2-Amino-4-hydroxy-6-hydroxymethyl-7,8-dihydropteridine + 4-Aminobenzoate → Dihydropteroate + Water  (cytosol)
   Genes: (WP_002401758.1 or EFLG_RS18635) or WP_002378283.1

4. dihydrofolate synthase, EC 6.3.2.12
   ATP + Dihydropteroate + L-glutamate → ADP + 7,8-Dihydrofolate + proton + hydrogenphosphate  (cytosol)
   Genes: 565650.5.2346_11_19.peg

5. dihydrofolate reductase, EC 1.5.1.3
   7,8-Dihydrofolate + Nicotinamide adenine dinucleotide phosphate ⇌ Folate + Nicotinamide adenine dinucleotide phosphate - reduced  (cytosol)
   Genes: WP_002355209.1 or WP_002357568.1 or EFLG_RS10230

6. Dihydrofolate Reductase, EC 1.5.1.3
   7,8-Dihydrofolate + proton + Nicotinamide adenine dinucleotide phosphate - reduced ⇌ Nicotinamide adenine dinucleotide phosphate + 5,6,7,8-Tetrahydrofolate  (cytosol)
   Genes: 565650.5.2099_12.peg or 565650.5.27_12.peg

7. 5-Formyltetrahydrofolate:L-glutamate N-formiminotransferase
   5-formyltetrahydrofolate(2-) + L-glutamate ⇌ proton + N-Formyl-L-glutamate + 5,6,7,8-Tetrahydrofolate  (cytosol)
   Genes: EFLG_RS17765 or WP_002378815.1

8. TetrahydrofolateL-glutamate gamma-ligase (ADP-forming), EC 6.3.2.17
   ATP + L-glutamate + 5,6,7,8-Tetrahydrofolate → ADP + proton + hydrogenphosphate + Tetrahydrofolyl-[Glu](2)  (cytosol)
   Genes: 565650.5.2346_11_19.peg

9. Formate-Tetrahydrofolate Ligase, EC 6.3.2.17
   ATP + Formate + 5,6,7,8-Tetrahydrofolate → 10-Formyltetrahydrofolate + ADP + hydrogenphosphate  (cytosol)
   Genes: EFLG_RS11645 or WP_002378379.1

10. Folylpolyglutamate Synthetase (10Fthf), EC 6.3.2.17
   10-Formyltetrahydrofolate + ATP + 4 L-glutamate → 10-formyltetrahydrofolate-[Glu](5) + ADP + 3 Water + proton + hydrogenphosphate  (cytosol)
   Genes: EFLG_RS16970 and EFLG_RS16970

11. Methenyltetrahydrofolate Cyclohydrolase, EC 3.5.4.9
   Water + 5,10-Methenyltetrahydrofolate ⇌ 10-Formyltetrahydrofolate + proton  (cytosol)
   Genes: (WP_002378379.1 or EFLG_RS11645) or (EFLG_RS08210 and EFLG_RS08210)

12. Glutamate formiminotransferase (EC 2.1.2.5) @ Glutamate formyltransferase
   5-Formiminotetrahydrofolate + L-glutamate ⇌ N-Formimidoyl-L-glutamate + proton + 5,6,7,8-Tetrahydrofolate  (cytosol)
   Genes: EFLG_RS17765 or WP_002378815.1

13. Glycine Cleavage System, EC 2.1.2.10
   Glycine + Nicotinamide adenine dinucleotide + 5,6,7,8-Tetrahydrofolate → Carbon dioxide + 5,10-Methylenetetrahydrofolate + Nicotinamide adenine dinucleotide - reduced + Ammonium  (cytosol)
   Genes: WP_002360141.1 or EFLG_RS11905

14. methylenetetrahydrofolate reductase NADPH2, EC 1.5.1.20
   5-Methyltetrahydrofolate + Nicotinamide adenine dinucleotide phosphate ⇌ 2 proton + 5,10-Methylenetetrahydrofolate + Nicotinamide adenine dinucleotide phosphate - reduced  (cytosol)

15. Methylenetetrahydrofolate Dehydrogenase (NADP), EC 1.5.1.5
   5,10-Methylenetetrahydrofolate + Nicotinamide adenine dinucleotide phosphate ⇌ 5,10-Methenyltetrahydrofolate + Nicotinamide adenine dinucleotide phosphate - reduced  (cytosol)
   Genes: EFLG_RS08210 and EFLG_RS08210

16. aminomethyltransferase
   5-formyltetrahydrofolate(2-) + proton ⇌ Water + 5,10-Methenyltetrahydrofolate  (cytosol)
   Genes: WP_002360141.1 or EFLG_RS11905

17. rxn03005
   N2-Formyl-N1-(5-phospho-D-ribosyl)glycinamide + 2 proton + 5,6,7,8-Tetrahydrofolate ⇌ N1-(5-Phospho-D-ribosyl)glycinamide + Water + 5,10-Methenyltetrahydrofolate  (cytosol)
   Genes: WP_002360141.1 or EFLG_RS11905

18. dihydropteroate synthase, EC 2.5.1.15
   2-Amino-4-hydroxy-6-hydroxymethyl-7,8-dihydropteridine diphosphate + 4-Aminobenzoate → Dihydropteroate + Diphosphate  (cytosol)
   Genes: 565650.5.2674.peg

19. alkaline phosphatase (Dihydroneopterin), EC 3.1.3.1
   7,8-dihydroneopterin 3-triphosphate(4-) + 3 Water → Dihydroneopterin + 2 proton + 3 hydrogenphosphate  (cytosol)
   Genes: EFLG_RS17090 or WP_002361096.1 or WP_002378413.1

20. dihydroneopterin aldolase, EC 4.1.2.25
   Dihydroneopterin → 2-Amino-4-hydroxy-6-hydroxymethyl-7,8-dihydropteridine + glycolaldehyde  (cytosol)
   Genes: 565650.5.2678_7.peg

21. 2-amino-4-hydroxy-6-hydroxymethyldihydropteridine diphosphokinase, EC 2.7.6.3
   2-Amino-4-hydroxy-6-hydroxymethyl-7,8-dihydropteridine + ATP → 2-Amino-4-hydroxy-6-hydroxymethyl-7,8-dihydropteridine diphosphate + AMP + proton  (cytosol)
   Genes: 565650.5.2677.peg

22. Meso-diaminopimelate D-dehydrogenase, EC 1.4.1.16
   meso-2,6-Diaminoheptanedioate + Water + Nicotinamide adenine dinucleotide phosphate ⇌ proton + L-2-Amino-6-oxopimelate + Nicotinamide adenine dinucleotide phosphate - reduced + Ammonium  (cytosol)
   Genes: 565650.5.2172.peg

23. 5-Formethyltetrahydrofolate Cyclo-Ligase, EC 6.3.3.2
   5-formyltetrahydrofolate(2-) + ATP → ADP + 5,10-Methenyltetrahydrofolate + hydrogenphosphate  (cytosol)
   Genes: WP_002362346.1 or EFLG_RS15395

24. GTP 7, 8-8, 9-Dihydrolase, EC 3.5.4.16
   GTP + Water → Formamidopyrimidine nucleoside triphosphate  (cytosol)
   Genes: EFLG_RS18645 or (EFLG_RS09445 or WP_002401414.1)

25. Formamidopyrimidine Nucleoside Triphosphate 7, 8-8, 9-Dihydrolase, EC 3.5.4.16
   Formamidopyrimidine nucleoside triphosphate + Water → 2,5-Diaminopyrimidine nucleoside triphosphate + Formate + proton  (cytosol)
   Genes: EFLG_RS18645 or (EFLG_RS09445 or WP_002401414.1)

26. GTP 7, 8-8, 9-Dihydrolase, EC 3.5.4.16
   2,5-Diaminopyrimidine nucleoside triphosphate → 2,5-Diamino-6-(5-triphosphoryl-3,4-trihydroxy-2-oxopentyl)- amino-4-oxopyrimidine  (cytosol)
   Genes: EFLG_RS18645 or (EFLG_RS09445 or WP_002401414.1)

27. 2-Amino-4-Hydroxy-6- (Erythro-1, 2, 3-Trihydroxypropyl) Dihydropteridine Triphosphate 7, 8-8, 9-Dihydrolase, EC 3.5.4.16
   7,8-dihydroneopterin 3-triphosphate(4-) + Water → 2,5-Diamino-6-(5-triphosphoryl-3,4-trihydroxy-2-oxopentyl)- amino-4-oxopyrimidine  (cytosol)
   Genes: EFLG_RS18645 or (EFLG_RS09445 or WP_002401414.1)

Subsystem: Folate metabolism